One subsystem of Path2Models BMID000000141377, a genome-scale metabolic model of Streptococcus suis (strain 98HAH33): 25 reactions and 49 genes.
The model assigns no subsystems; reactions are grouped by the KEGG pathway of their KEGG reaction, so a group may be only a fragment of its pathway. Arrows are two-way because the pipeline did not curate directions.

1. D-fructose-1,6-bisphosphate D-glyceraldehyde-3-phosphate-lyase (glycerone-phosphate-forming), EC 4.1.2.13
   D-fructofuranose 1,6-bisphosphate(4-) <=> D-glyceraldehyde 3-phosphate + glycerone phosphate  (intracellular)
   Genes: SSU98_0330 or MetaCyc_GI2E_363_MONOMER

2. 2-dehydro-3-deoxy-D-gluconate-6-phosphate D-glyceraldehyde-3-phosphate-lyase, EC 4.1.2.-, 4.1.2.14
   pyruvate + D-glyceraldehyde 3-phosphate <=> 2-dehydro-3-deoxy-6-phosphonato-D-gluconate(3-)  (intracellular)
   Genes: SSU98_1175 or SSU98_1237 or MetaCyc_GI2E_1228_MONOMER or MetaCyc_GI2E_1290_MONOMER

3. ATP:2-dehydro-3-deoxy-D-gluconate 6-phosphotransferase, EC 2.7.1.45
   H(+) + 2-dehydro-3-deoxy-6-phosphonato-D-gluconate(3-) + ADP <=> ATP + 2-dehydro-3-deoxy-D-gluconate  (intracellular)
   Genes: SSU98_1181 or SSU98_1238 or MetaCyc_GI2E_1234_MONOMER

4. 6-Phospho-D-gluconate hydro-lyase(2-dehydro-3-deoxy-6-phospho-D-gluconate-forming), EC 4.2.1.12
   H2O + 2-dehydro-3-deoxy-6-phosphonato-D-gluconate(3-) <=> 6-phosphonatooxy-D-gluconate  (intracellular)
   Genes: MetaCyc_GI2E_1950_MONOMER

5. 6-phospho-D-gluconate:NADP+ 2-oxidoreductase (decarboxylating), EC 1.1.1.-, 1.1.1.44
   CO(2) + D-ribulose 5-phosphate(2-) + NADPH <=> 6-phosphonatooxy-D-gluconate + NADP(+)  (intracellular)
   Genes: SSU98_1745 or MetaCyc_GI2E_1801_MONOMER

6. 6-Phospho-D-glucono-1,5-lactone lactonohydrolase, EC 3.1.1.31
   H2O + 6-O-phosphono-D-glucono-1,5-lactone <=> H(+) + 6-phosphonatooxy-D-gluconate  (intracellular)
   Genes: SSU98_1507 or MetaCyc_GI2E_250_MONOMER or MetaCyc_GI2E_684_MONOMER

7. ATP:D-Gluconate 6-phosphotransferase, EC 2.7.1.12
   H(+) + 6-phosphonatooxy-D-gluconate + ADP <=> ATP + D-gluconate  (intracellular)
   Genes: MetaCyc_GI2E_771_MONOMER

8. D-glucose-6-phosphate:NADP+ 1-oxidoreductase, EC 1.1.1.49
   H(+) + 6-O-phosphono-D-glucono-1,5-lactone + NADPH <=> NADP(+) + beta-D-glucose 6-phosphate(2-)  (intracellular)
   Genes: SSU98_1201 or MetaCyc_GI2E_1254_MONOMER

9. alpha-D-Glucose 6-phosphate ketol-isomerase, EC 5.1.3.15, 5.3.1.9
   alpha-D-glucose 6-phosphate(2-) <=> beta-D-glucose 6-phosphate(2-)  (intracellular)
   Genes: SSU98_2051

10. D-glyceraldehyde 3-phosphate:NADP+ oxidoreductase, EC 1.2.1.9
   H2O + NADP(+) + D-glyceraldehyde 3-phosphate <=> 2 H(+) + 3-phospho-D-glycerate + NADPH  (intracellular)
   Genes: MetaCyc_GI2E_192_MONOMER

11. 2-deoxy-D-ribose-5-phosphate acetaldehyde-lyase (D-glyceraldehyde-3-phosphate-forming), EC 4.1.2.4
   D-glyceraldehyde 3-phosphate + acetaldehyde <=> 2-deoxy-D-ribofuranose 5-phosphate(2-)  (intracellular)
   Genes: SSU98_1096 or MetaCyc_GI2E_1149_MONOMER

12. 2-deoxy-D-ribose 1-phosphate 1,5-phosphomutase, EC 5.4.2.7
   2-deoxy-alpha-D-ribose 1-phosphate(2-) <=> 2-deoxy-D-ribofuranose 5-phosphate(2-)  (intracellular)
   Genes: SSU98_1456 or SSU98_1457 or MetaCyc_GI2E_1511_MONOMER or MetaCyc_GI2E_1512_MONOMER

13. Sedoheptulose-7-phosphate:D-glyceraldehyde-3-phosphate glycolaldehyde transferase, EC 2.2.1.1
   sedoheptulose 7-phosphate(2-) + D-glyceraldehyde 3-phosphate <=> D-xylulose 5-phosphate(2-) + D-ribose 5-phosphate  (intracellular)
   Genes: SSU98_2055 or MetaCyc_GI2E_2113_MONOMER

14. ATP:D-ribose-5-phosphate diphosphotransferase, EC 2.7.6.1
   H(+) + AMP + 5-phosphoribosyl diphosphate <=> ATP + D-ribose 5-phosphate  (intracellular)
   Genes: SSU98_0024 or SSU98_1078 or MetaCyc_GI2E_1130_MONOMER or MetaCyc_GI2E_1131_MONOMER or MetaCyc_GI2E_43_MONOMER

15. D-Ribose 1,5-phosphomutase, EC 5.4.2.2, 5.4.2.7
   alpha-D-ribose 1-phosphate(2-) <=> D-ribose 5-phosphate  (intracellular)
   Genes: SSU98_1456 or SSU98_1457 or SSU98_0687 or MetaCyc_GI2E_1511_MONOMER or MetaCyc_GI2E_1512_MONOMER

16. D-ribose-5-phosphate aldose-ketose-isomerase, EC 5.3.1.20, 5.3.1.6
   D-ribulose 5-phosphate(2-) <=> D-ribose 5-phosphate  (intracellular)
   Genes: SSU98_1458 or MetaCyc_GI2E_1111_MONOMER or MetaCyc_GI2E_1513_MONOMER

17. D-Ribulose-5-phosphate 3-epimerase, EC 5.1.3.1
   D-xylulose 5-phosphate(2-) <=> D-ribulose 5-phosphate(2-)  (intracellular)
   Genes: SSU98_1998 or MetaCyc_GI2E_2055_MONOMER

18. D-Fructose 6-phosphate:D-glyceraldehyde-3-phosphate glycolaldehyde transferase, EC 2.2.1.1
   D-xylulose 5-phosphate(2-) + D-erythrose 4-phosphate(2-) <=> D-glyceraldehyde 3-phosphate + beta-D-fructofuranose 6-phosphate(2-)  (intracellular)
   Genes: SSU98_2055 or MetaCyc_GI2E_2113_MONOMER

19. D-Xylulose 5-phosphate D-glyceraldehyde-3-phosphate-lyase (adding phosphate; acetyl-phosphate-forming), EC 4.1.2.22, 4.1.2.9
   H2O + acetyl phosphate(2-) + D-glyceraldehyde 3-phosphate <=> D-xylulose 5-phosphate(2-) + phosphate  (intracellular)

20. sedoheptulose-7-phosphate:D-glyceraldehyde-3-phosphate glyceronetransferase, EC 2.2.1.2
   D-erythrose 4-phosphate(2-) + beta-D-fructofuranose 6-phosphate(2-) <=> sedoheptulose 7-phosphate(2-) + D-glyceraldehyde 3-phosphate  (intracellular)
   Genes: MetaCyc_GI2E_764_MONOMER

21. ATP:D-fructose-6-phosphate 1-phosphotransferase, EC 2.7.1.11
   H(+) + D-fructofuranose 1,6-bisphosphate(4-) + ADP <=> ATP + beta-D-fructofuranose 6-phosphate(2-)  (intracellular)
   Genes: SSU98_0538 or SSU98_0539 or MetaCyc_GI2E_588_MONOMER or MetaCyc_GI2E_589_MONOMER or MetaCyc_GI2E_590_MONOMER or MetaCyc_GI2E_591_MONOMER

22. alpha-D-Glucose 6-phosphate ketol-isomerase, EC 5.3.1.9
   beta-D-fructofuranose 6-phosphate(2-) <=> alpha-D-glucose 6-phosphate(2-)  (intracellular)
   Genes: SSU98_2051 or MetaCyc_GI2E_1445_MONOMER or MetaCyc_GI2E_2109_MONOMER

23. D-Fructose-1,6-bisphosphate 1-phosphohydrolase, EC 3.1.3.11
   H2O + D-fructofuranose 1,6-bisphosphate(4-) <=> beta-D-fructofuranose 6-phosphate(2-) + phosphate  (intracellular)
   Genes: SSU98_0538 or SSU98_0539

24. ADP:D-fructose-6-phosphate 1-phosphotransferase, EC 2.7.1.146
   H(+) + AMP + D-fructofuranose 1,6-bisphosphate(4-) <=> ADP + beta-D-fructofuranose 6-phosphate(2-)  (intracellular)
   Genes: SSU98_0538 or SSU98_0539

25. ATP:(R)-glycerate 2-phosphotransferase, EC 2.7.1.165, 2.7.1.31
   H(+) + 2-phospho-D-glycerate + ADP <=> D-glycerate + ATP  (intracellular)
   Genes: MetaCyc_GI2E_1570_MONOMER

Subsystem: Pentose phosphate pathway